AGORA2 Streptococcus pneumoniae 357, a genome-scale metabolic model of Streptococcus pneumoniae 357: subsystems with one or two reactions

Benzoate degradation
- 2-Hydroxymuconate ⇌ 4-Oxalocrotonate in the cytosol. 4-oxalocrotonate tautomerase (EC 5.3.2.6), encoded by C944_RS18570.

Butanoate metabolism
- (S)-2-Acetolactate + H+ → (R)-Acetoin + CO2 in the cytosol. acetolactate decarboxylase (EC 4.1.1.5), encoded by C944_RS14645.
- (R)-Acetoin + CoA + NAD+ ⇌ Acetaldehyde + Acetyl-CoA + H+ + NADH in the cytosol. acetoin dehydrogenase complex (EC 2.3.1.190), encoded by C944_RS18705 and C944_RS18695 and C944_RS18700 and C944_RS18710.

Ascorbate and aldarate metabolism
- L-ascorbate-6-phosphate + H2O → 3-keto-L-gulonate-6-phosphate + H+ in the cytosol. L-ascorbate 6-phosphate lactonase (EC 3.1.1.-), encoded by C944_RS17200.

Biotin metabolism
- Holocarboxylase (biotin covalent bound to Lys residue of apoC) + ATP + Bicarbonate → ADP + Carboxybiotin-carboxyl-carrier protein + H+ + phosphate in the cytosol. biotin-carboxyl-carrier-protein:carbon-dioxide ligase (ADP-forming), encoded by C944_RS16845 and unknown gene and C944_RS19085 and C944_RS16855.

Cholesterol metabolism
- Dimethylallyl diphosphate + Isopentenyl diphosphate → Geranyl diphosphate + Diphosphate in the cytosol. Dimethylallyltranstransferase (EC 2.5.1.1), encoded by unknown genes and C944_RS15280.
- Geranyl diphosphate + Isopentenyl diphosphate → Farnesyl diphosphate + Diphosphate in the cytosol. Geranyltranstransferase (EC 2.5.1.10), encoded by unknown gene and C944_RS15280 and unknown genes.

Citric acid cycle
- Fumarate + Menaquinol 8 → Menaquinone 8 + Succinate in the cytosol. fumarate reductase (EC 1.3.99.1), no gene assigned.
- 2-Demethylmenaquinol 8 + Fumarate → 2-Demethylmenaquinone 8 + Succinate in the cytosol. fumarate reductase (EC 1.3.99.1), no gene assigned.

Nucleotide sugar metabolism
- dTTP + D-Glucose 1-phosphate + H+ → dTDP-glucose(2-) + Diphosphate in the cytosol. Glucose-1-Phosphate Thymidylyltransferase (EC 2.7.7.24), encoded by C944_RS21585.

tRNA Charging
- L-Glutamyl-tRNA(Glu) + H+ + NADPH → L-Glutamate 1-semialdehyde + NADP+ + tRNA (Glu) in the cytosol. glutamyl-tRNA reductase (EC 1.2.1.70), no gene assigned.
- ATP + L-glutamate + tRNA (Glu) → AMP + L-Glutamyl-tRNA(Glu) + Diphosphate in the cytosol. Glutamyl-tRNA synthetase (EC 6.1.1.17), encoded by C944_RS23415.

Miscellaneous
- CO2 + H2O ⇌ H+ + Bicarbonate in the cytosol. Carboxylic Acid Dissociation (EC 4.2.1.1), encoded by C944_RS22620.

Biosynthesis of siderophore group nonribosomal peptides
- H2O + Isochorismate → 2,3-Dihydro-2,3-dihydroxybenzoate + Pyruvate in the cytosol. isochorismatase (EC 3.3.2.1), encoded by C944_RS22750.

Propanoate metabolism
- 2-Oxobutanoate + CoA → Formate + Propanoyl-CoA in the cytosol. 2-Oxobutanoate formate lyase (EC 2.3.1.54), encoded by C944_RS13490 or C944_RS19670.
- ADP + Propanoyl phosphate ⇌ ATP + Propionate in the cytosol. Propionate kinase (EC 2.7.2.1), encoded by C944_RS17140.

Glyoxylate and dicarboxylate metabolism
- 2-phosphonatoglycolate(3-) + H2O → glycolate + phosphate in the cytosol. Phosphoglycolate Phosphatase (EC 3.1.3.18), encoded by C944_RS23665.

Oxidative phosphorylation
- H2O + Diphosphate → H+ + 2 phosphate in the cytosol. Inorganic Diphosphatase (EC 3.6.1.1), encoded by C944_RS14950.

Tyrosine metabolism
- NAD+ + Prephenate → 3-(4-hydroxyphenyl)pyruvate + CO2 + NADH in the cytosol. prephenate dehydrogenase (EC 1.3.1.12), encoded by 1238422.3.250_15.peg or 1238422.3.251_15.peg.
- 2-Oxoglutarate + L-tyrosine ⇌ 3-(4-hydroxyphenyl)pyruvate + L-glutamate in the cytosol. Tyrosine Transaminase (EC 2.6.1.1, 2.6.1.5, 2.6.1.57, 2.6.1.9), encoded by 1238422.3.2244_18.peg or 1238422.3.327_21.peg or 1238422.3.349_21.peg.

Lipoate metabolism
- ATP + Lipoate ⇌ lipoyl-AMP(1-) + Diphosphate in the cytosol. RE1944 (EC 2.3.1.65), encoded by C944_RS18690.

ROS detoxification
- 2 H+ + 2 superoxide → Hydrogen peroxide + O2 in the cytosol. Superoxide Dismutase (EC 1.15.1.1), encoded by C944_RS20800.
- Hydrogen peroxide + Reduced thioredoxin → 2 H2O + Oxidized thioredoxin in the cytosol. hydrogen peroxide reductase (thioredoxin) (EC 1.11.1.7), encoded by C944_RS23770.

Lipopolysaccharide biosynthesis
- dTDP-4-dehydro-6-deoxy-L-mannose(2-) + H+ + NADPH ⇌ dTDP-L-rhamnose + NADP+ in the cytosol. dTDP-4-dehydrorhamnose reductase, reversible (EC 1.1.1.133), encoded by C944_RS21600.

Others
- H2O + Peptide-L-methionine + Oxidized thioredoxin ⇌ Peptide-L-methionine (R)-S-oxide + Reduced thioredoxin in the cytosol. Peptide-methionine thioredoxin-disulfide S-oxidoreductase, encoded by C944_RS14485 or C944_RS20015.

Sulfur metabolism
- H+ + NADPH + Oxidized thioredoxin ⇌ NADP+ + Reduced thioredoxin in the cytosol. Thioredoxin reductase (EC 1.8.1.9), encoded by C944_RS15110 or C944_RS20135.

Methane metabolism
- formaldehyde + D-xylulose 5-phosphate(2-) ⇌ glycerone + Glyceraldehyde 3-phosphate in the cytosol. D-Xylulose-5-phosphate:formaldehyde glycolaldehydetransferase, no gene assigned.

Unassigned
- ATP + D-glycerate → 3-Phospho-D-glycerate + ADP + H+ in the cytosol. ATP:(R)-Glycerate 3-Phosphotransferase Ec:2.7.1.31, encoded by C944_RS20405 or C944_RS21750 or C944_RS23265.